# De Novo Triacylglycerol Biosynthesis TG(8:0/i-13:0/i-17:0) (SMP0102993, PW104033)

Organism: Mus musculus
Category: Metabolic
Propagated by homology from PW038471

## Description
A triglyceride (TG, triacylglycerol, TAG, or triacylglyceride) is an ester derived from glycerol and three fatty acids. Triglycerides are the main constituents of body fat in humans and other animals, as well as vegetable fat. They are also present in the blood to enable the bidirectional transference of adipose fat and blood glucose from the liver, and are a major component of human skin oils (Wikipedia). De novo biosynthesis of triglycerides is also known as the phosphatidic acid pathway, and it is mainly associated with the liver and adipose tissue. All membrane-localized enzymes are coloured dark green in the image. First, dihydroxyacetone phosphate (or glycerone phosphate) from glycolysis is used by the cytosolic enzyme glycerol-3-phosphate dehydrogenase [NAD(+)] to synthesize sn-glycerol 3-phosphate. Second, the mitochondrial outer membrane enzyme glycerol-3-phosphate acyltransferase esterifies an acyl-group to the sn-1 position of sn-glycerol 3-phosphate to form 1-acyl-sn-glycerol 3-phosphate (lysophosphatidic acid or LPA). The next three steps are localized to the endoplasmic reticulum membrane. The enzyme 1-acyl-sn-glycerol-3-phosphate acyltransferase converts LPA into phosphatidic acid (1,2-diacyl-sn-glycerol 3-phosphate) by esterifying an acyl-group to the sn-2 position of the glycerol backbone. Next, magnesium-dependent phosphatidate phosphatase catalyzes the conversion of phosphatidic acid into diacylglycerol. Last, the enzyme diacylglycerol O-acyltransferase synthesizes triacylglycerol from diacylglycerol and a fatty acyl-CoA.

## Proteins
Diacylglycerol O-acyltransferase 1 (Dgat1, Q9Z2A7); Glycerol-3-phosphate acyltransferase 1, mitochondrial (Gpam, Q61586); Phosphatidate phosphatase LPIN1 (Lpin1, Q91ZP3); 1-acyl-sn-glycerol-3-phosphate acyltransferase beta (Agpat2, Q8K3K7); Glycerol-3-phosphate dehydrogenase [NAD(+)], cytoplasmic (Gpd1, P13707)

## Metabolites
Coenzyme A; DG(8:0/i-13:0/0:0); Dihydroxyacetone phosphate; Glycerol 3-phosphate; Hydrogen Ion; Isoheptadecanoyl-CoA; Isotridecanoyl-CoA; LPA(8:0/0:0); NAD; NADH; Octanoyl-CoA; PA(8:0/i-13:0); Phosphate; TG(8:0/i-13:0/i-17:0); Water

## Reactions and transport
1. NADH + Dihydroxyacetone phosphate + Hydrogen Ion => NAD + Glycerol 3-phosphate; catalysed by Glycerol-3-phosphate dehydrogenase [NAD(+)], cytoplasmic (Gpd1)
2. Octanoyl-CoA + Glycerol 3-phosphate => Coenzyme A + LPA(8:0/0:0); catalysed by Glycerol-3-phosphate acyltransferase 1, mitochondrial (Gpam)
3. Transport: LPA(8:0/0:0) [Mitochondrial Outer Membrane] => LPA(8:0/0:0) [Endoplasmic Reticulum Membrane]
4. LPA(8:0/0:0) + Isotridecanoyl-CoA => Coenzyme A + PA(8:0/i-13:0); catalysed by 1-acyl-sn-glycerol-3-phosphate acyltransferase beta (Agpat2)
5. Water + PA(8:0/i-13:0) => DG(8:0/i-13:0/0:0) + Phosphate; catalysed by Phosphatidate phosphatase LPIN1 (Lpin1)
6. Isoheptadecanoyl-CoA + DG(8:0/i-13:0/0:0) => Coenzyme A + TG(8:0/i-13:0/i-17:0); catalysed by Diacylglycerol O-acyltransferase 1 (Dgat1)

## Linked pathways
Glycolysis via Dihydroxyacetone phosphate

## References
PMID 8944226